One subsystem of lane121s003971_bin.1.s (franciscozorrilla/soil_auxo), a genome-scale metabolic model of an organism or community that the file does not name: 6 reactions and 7 genes.
The model file names no subsystems; reactions are grouped by the subsystem or pathway that their identifiers have in BiGG, VMH, KEGG or MetaCyc, so a group may be only a fragment of its pathway.

reaction | equation | compartment | EC | gene rule | PMID
4 amino 5 hydroxymethyl 2 methylpyrimidine synthetase | 5-amino-1-(5-phospho-D-ribosyl)imidazole + H2O → 4-Amino-5-hydroxymethyl-2-methylpyrimidine + Glycolaldehyde + 0.5 O2 + Phosphate | cytosol | - | NODE_3_length_562629_cov_110_301473_275 | -
Biotin synthase | Dethiobiotin + 2 Sulfur → Biotin + Hydrogen sulfide | cytosol | 2.8.1.6 | NODE_2_length_1518972_cov_103_605725_894 | -
Heme B synthesis reaction | Fe2+ + Protoporphyrin → 2 H+ + Protoheme | cytosol | 4.99.1.1 | NODE_2_length_1518972_cov_103_605725_79 | -
Uroporphyrinogen methyltransferase | 2 S-Adenosyl-L-methionine + Uroporphyrinogen III → 2 S-Adenosyl-L-homocysteine + 2 H+ + Dihydrosirohydrochlorin | cytosol | 2.1.1.107 | NODE_1_length_1525267_cov_97_535093_1275 or NODE_1_length_1525267_cov_97_535093_616 | -
Sirohydrochlorin dehydrogenase  NAD | NAD+ + Dihydrosirohydrochlorin → H+ + NADH + Sirohydrochlorin | cytosol | 1.3.1.76 | NODE_1_length_1525267_cov_97_535093_1273 | -
Sirohydrochlorin ferrochetalase | Fe2+ + Sirohydrochlorin → 2 H+ + Siroheme | cytosol | 4.99.1.4 | NODE_1_length_1525267_cov_97_535093_1274 | -

Subsystem: Coenzymes and prosthetic groups